One subsystem of AGORA2 Shigella flexneri 5 str 8401, a genome-scale metabolic model of Shigella flexneri 5 str 8401, version 2.01: 3 reactions and 2 genes.

1. L-ascorbate 6-phosphate lactonase, EC 3.1.1.-
   L-ascorbate-6-phosphate + Water -> 3-keto-L-gulonate-6-phosphate + proton  (cytosol)
   Genes: SFV_RS23930

2. glucarate dehydratase, EC 4.2.1.40
   D-glucarate(2-) -> 5-Dehydro-4-deoxy-D-glucarate + Water  (cytosol)
   Genes: SFV_RS14840

3. D-glucarate hydro-lyase, EC 4.2.1.40
   D-glucarate(2-) -> 2-Dehydro-3-deoxy-D-glucarate + Water  (cytosol)
   Genes: SFV_RS14840

Subsystem: Ascorbate and aldarate metabolism